Exchange and demand reactions in an organism or community that the file does not name
Subsystem of lane122s000517_bin.2.s (franciscozorrilla/soil_auxo), a genome-scale metabolic model of an organism or community that the file does not name. It holds 195 reactions.

Boundary reactions, cytosol, leaves the system: 2-Octaprenyl-6-hydroxyphenol; P-Cresol; Molybdate; Siroheme.
Boundary reactions, extracellular space, both ways: 2,3-diaminopropionate; 3 AMP; 3 CMP; 3-Methylbutanoic acid; 3 UMP; 4-Aminobutanoate; 4-Hydroxybenzaldehyde; 4-Hydroxyphenylacetate; Trans 4 Hydroxy L proline; 5-Aminopentanoate; 5-Dehydro-D-gluconate; 5'-deoxyribose; L-Cysteate; L Arabinitol; Acetate; Acetaldehyde; N-Acetyl-D-glucosamine; N-Acetyl-L-glutamate; R Acetoin; Adenine; D-Alanine; L-Alanine; N-Acetyl-D-glucosamine(anhydrous)N-Acetylmuramic acid; L-Arabinose; Arbutin 6-phosphate; Arbutin; L-Arginine; D-Aspartate; L-Aspartate; Biotin; Butanol; Butyrate (n-C4:0); Butanesulfonate; Butanesulfonate; Benzoate; Calcium; Cellobiose; Cys Gly; Choline; Citrate; Chloride; CO2; Coenzyme A; Co2+; Coprogen; Coprogen unloaded (no Fe(III)); Copper; Hydrogen cyanide; L-Cysteine; 2,3-dihydroxybenzoate; Decanoate (n-C10:0); Dodecanoate (n-C12:0); Deoxyribose; 1-deoxy-D-xylulose; Enterochelin; Ethanolamine; Ethanesulfonate; Ethanesulfonate; Ethanol; Fe2+; Iron (Fe3+); Fe(III)dicitrate; Fe(III)hydroxamate; Fe(III)hydoxamate, unloaded; Ferrypyoverdine P putida KT2440 specific; Fe-enterobactin; Generic ferrioxamine-Fe-III; Ferroxamine minus Fe(3); Folate; Formate; D-Fructose; Fumarate; Sn-Glycero-3-phosphocholine; Beta D-Galactose; D-Galactose; D-Galactarate; D-Galactonate; D Galactarate; Galactomannan(n=4 repeat units mannose, alpha-1,4 man); Galactomannan(n=6 repeat units mannose, alpha-1,4 man); Galactitol; D-Galacturonate; D-Glucosamine; D-Glucose; Glucomannan (n=4 repeat units, glc beta-1,4 man); Glucomannan (n=6 repeat units, glc beta-1,4 man); D-Glucuronate; L-Glutamine; L-Glutamate; Glycine betaine; Glycerol 2-phosphate; Glycerol 3-phosphate; Glycerol; Guanine; Hydrogen; H2O; Hydrogen sulfide; H+; Bicarbonate; Hexadecanoate (n-C16:0); Hexadecenoate (n-C16:1); Hexanesulfonate; L-Homoserine; Hexanoate (n-C6:0); Hypoxanthine; Isobutyrate; L-Isoleucine; Indole; Myo-Inositol; Isethionic acid; Isethionate; Potassium; Lactose; L-Leucine; L-Lysine; D-Malate; L-Malate; Maltose; Maltohexaose; Maltotriose; Maltotetraose; D-Mannose; Melibiose; Methanol; L-Methionine; L methionine R oxide; Magnesium; Manganese; D-Mannitol; Molybdate; Methanesulfonate; Ammonium; NMN; Nitrite; Nitrate; Nitric oxide; O2; Oxaloacetate; Octadecanoate (n-C18:0); Octadecenoate (n-C18:1); Octanoate (n-C8:0); Ornithine; Orotate; Oxalate; Phenylacetic acid; L-Phenylalanine; Protoheme; Phosphate; Propionate (n-C3:0); Propanoyl phosphate.
Boundary reactions, extracellular space, both ways: 1-Propanol; L-Proline; L-Prolinylglycine; Pentanoate; Putrescine; Pyoverdine P putida specific; Pyruvate; Raffinose; Ribitol; D-Ribose; L-Rhamnose; N Ribosylnicotinamide; Sulfur; Salmochelin-S4; Salmochelin-S4-Fe-III; D-Sorbitol; Selenate; Shikimate; Selenite; Sulfite; Sulfate; Spermidine; Sucrose; Sulfoacetate; Sulfoacetate; Taurine; Thiocyanate; Thiamin; L-Threonine; Trehalose; L-Tryptophan; Thiosulfate; Tetradecanoate (n-C14:0); Tetradecenoate (n-C14:1); L-Tyrosine; Urate; L-Valine; Xanthine; D-Xylose; L-Xylulose; Zinc.